# Cardiolipin Biosynthesis CL(i-16:0/17:0/19:0/a-21:0) (SMP0692162)

Organism: Rattus norvegicus
Category: Metabolite Pathway / Metabolic
Propagated by homology from SMP0237860

## Summary
Cardiolipin (CL) is an important component of the inner mitochondrial membrane where it constitutes about 20% of the total lipid composition. It is essential for the optimal function of numerous enzymes that are involved in mitochondrial energy metabolism (Wikipedia). Cardiolipin biosynthesis occurs mainly in the mitochondria, but there also exists an alternative synthesis route for CDP-diacylglycerol that takes place in the endoplasmic reticulum. This second route may supplement this pathway. All membrane-localized enzymes are coloured dark green in the image. First, dihydroxyacetone phosphate (or glycerone phosphate) from glycolysis is used by the cytosolic enzyme glycerol-3-phosphate dehydrogenase [NAD(+)] to synthesize sn-glycerol 3-phosphate. Second, the mitochondrial outer membrane enzyme glycerol-3-phosphate acyltransferase esterifies an acyl-group to the sn-1 position of sn-glycerol 3-phosphate to form 1-acyl-sn-glycerol 3-phosphate (lysophosphatidic acid or LPA). Third, the enzyme 1-acyl-sn-glycerol-3-phosphate acyltransferase converts LPA into phosphatidic acid (PA or 1,2-diacyl-sn-glycerol 3-phosphate) by esterifying an acyl-group to the sn-2 position of the glycerol backbone. PA is then transferred to the inner mitochondrial membrane to continue cardiolipin synthesis. Fourth, magnesium-dependent phosphatidate cytidylyltransferase catalyzes the conversion of PA into CDP-diacylglycerol. Fifth, CDP-diacylglycerol--glycerol-3-phosphate 3-phosphatidyltransferase synthesizes phosphatidylglycerophosphate (PGP). Sixth, phosphatidylglycerophosphatase and protein-tyrosine phosphatase dephosphorylates PGP to form phosphatidylglycerol (PG). Last, cardiolipin synthase catalyzes the synthesis of cardiolipin by transferring a phosphatidyl group from a second CDP-diacylglycerol to PG. It requires a divalent metal cation cofactor.

## References
PMID 15057822, PMID 22673903, PMID 15489334, PMID 15632090